De Novo Triacylglycerol Biosynthesis TG(24:0/20:0/18:4(6Z,9Z,12Z,15Z)) (SMP0020172, PW021047)

Organism: Homo sapiens
Category: Metabolic

Summary:
A triglyceride (TG, triacylglycerol, TAG, or triacylglyceride) is an ester derived from glycerol and three fatty acids. Triglycerides are the main constituents of body fat in humans and other animals, as well as vegetable fat. They are also present in the blood to enable the bidirectional transference of adipose fat and blood glucose from the liver, and are a major component of human skin oils. (Wikipedia) De novo biosynthesis of triglycerides is also known as the phosphatidic acid pathway, and it is mainly associated with the liver and adipose tissue. All membrane-localized enzymes are coloured dark green in the image. First, dihydroxyacetone phosphate (or glycerone phosphate) from glycolysis is used by the cytosolic enzyme glycerol-3-phosphate dehydrogenase [NAD(+)] to synthesize sn-glycerol 3-phosphate. Second, the mitochondrial outer membrane enzyme glycerol-3-phosphate acyltransferase esterifies an acyl-group to the sn-1 position of sn-glycerol 3-phosphate to form 1-acyl-sn-glycerol 3-phosphate (lysophosphatidic acid or LPA). The next three steps are localized to the endoplasmic reticulum membrane. The enzyme 1-acyl-sn-glycerol-3-phosphate acyltransferase converts LPA into phosphatidic acid (1,2-diacyl-sn-glycerol 3-phosphate) by esterifying an acyl-group to the sn-2 position of the glycerol backbone. Next, magnesium-dependent phosphatidate phosphatase catalyzes the conversion of phosphatidic acid into diacylglycerol. Last, the enzyme diacylglycerol O-acyltransferase synthesizes triacylglycerol from diacylglycerol and a fatty acyl-CoA.

Proteins:
Glycerol-3-phosphate acyltransferase 1, mitochondrial (GPAM, Q9HCL2); Glycerol-3-phosphate dehydrogenase [NAD(+)], cytoplasmic (GPD1, P21695); 1-acyl-sn-glycerol-3-phosphate acyltransferase alpha (AGPAT1, Q99943); Diacylglycerol O-acyltransferase 1 (DGAT1, O75907); Phosphatidate phosphatase LPIN1 (LPIN1, Q14693)

Metabolites:
Coenzyme A; DG(24:0/20:0/0:0); Dihydroxyacetone phosphate; Eicosanoyl-CoA; Glycerol 3-phosphate; Hydrogen Ion; LPA(24:0/0:0); NAD; NADH; PA(24:0/20:0); Phosphate; Stearidonoyl-CoA; TG(24:0/20:0/18:4(6Z,9Z,12Z,15Z)); Tetracosanoyl-CoA; Water

Reactions and transport:
1. NADH + Dihydroxyacetone phosphate + Hydrogen Ion => NAD + Glycerol 3-phosphate; catalyst: Glycerol-3-phosphate dehydrogenase [NAD(+)], cytoplasmic (GPD1)
2. Tetracosanoyl-CoA + Glycerol 3-phosphate => Coenzyme A + LPA(24:0/0:0); catalyst: Glycerol-3-phosphate acyltransferase 1, mitochondrial (GPAM)
3. Eicosanoyl-CoA + LPA(24:0/0:0) => Coenzyme A + PA(24:0/20:0); catalyst: 1-acyl-sn-glycerol-3-phosphate acyltransferase alpha (AGPAT1)
4. Water + PA(24:0/20:0) => DG(24:0/20:0/0:0) + Phosphate; catalyst: Phosphatidate phosphatase LPIN1 (LPIN1)
5. DG(24:0/20:0/0:0) + Stearidonoyl-CoA => Coenzyme A + TG(24:0/20:0/18:4(6Z,9Z,12Z,15Z)); catalyst: Diacylglycerol O-acyltransferase 1 (DGAT1)

Linked pathways:
Glycolysis via Dihydroxyacetone phosphate

References:
PMID 18238778, PMID 21873652, PMID 16214399, PMID 8944226, PMID 24549054, PMID 7772607, PMID 14702039, PMID 17974005